One subsystem of blankName (saracardoso/Metabolic_Models), a genome-scale metabolic model of Homo sapiens: 21 reactions and 45 genes.

reaction | equation | compartment | EC | gene rule | PMID
MAR00153 | ATP + CoA + propanoate -> AMP + PPi + propanoyl-CoA | cytosol | 6.2.1.17, 6.2.1.1, 3.1.2.2 | ACSS3 or ACSS2 or ACSS1 | 11013297, 11013297, 10843999, 11150295, 1924964, 2009071, 7341659 Closed in the default model.
MAR04331 | AMP + H+ + propanoyl-CoA -> CoA + propinol adenylate | cytosol | 6.2.1.17, 6.2.1.1 | ACSS3 or ACSS2 or ACSS1 | 10843999, 1924964, 2009071, 2884217, 7341659 Closed in the default model.
MAR08078 | H2O + OAA + propanoyl-CoA -> 2-methylcitrate + CoA + H+ | cytosol | - | - | -
MAR03800 | 2-oxobutyrate + CoA + NAD+ -> CO2 + NADH + propanoyl-CoA | mitochondria | 1.2.7.2 | BCKDHB and DLD and DBT and BCKDHA | 2649080, 283398, 3718468, 9381974
MAR03212 | FAD + propanoyl-CoA -> acrylyl-CoA + FADH2 | mitochondria | 1.3.99.3 | ACAD10 or ACADM or ACADS or ACAD8 or ACAD9 or ACADSB or ACAD11 | -
MAR03797 | AMP + PPi + propanoyl-CoA -> ATP + CoA + propanoate | mitochondria | 6.2.1.17 | ACSS3 or ACSS2 or ACSS1 | 10843999, 11150295, 1924964, 2009071, 7341659 Closed in the default model.
MAR04460 | ATP + H+ + propanoate -> PPi + propinol adenylate | mitochondria | 6.2.1.1, 6.2.1.17 | ACSS3 or ACSS2 or ACSS1 | 10843999, 1924964, 2009071, 2884217, 7341659 Closed in the default model.
Formation of 2-Methyl-3-Oxo-Valeryl Coa | 2 propanoyl-CoA <-> CoA + 2-Methyl-3-Oxo-Valeryl Coenzyme A | mitochondria | 2.3.1.9 | ACAT1 | -
Formation of 2-Methyl-3-Oxo-Valerate | H2O + 2-Methyl-3-Oxo-Valeryl Coenzyme A -> CoA + H+ + 2-Methyl-3-Oxo-Valerate | mitochondria | - | - | -
MAR04105 | H+ + malonyl-CoA -> acetyl-CoA + CO2 | cytosol | 4.1.1.9 | MLYCD | 101148, 10455107, 15003260, 4180063, 4731972, 5578610, 9869665 Closed in the default model.
MAR04106 | H+ + malonyl-CoA -> acetyl-CoA + CO2 | mitochondria | 4.1.1.9 | MLYCD | 101148, 10455107, 15003260, 4180063, 4731972, 5578610, 9869665
MAR04107 | H+ + malonyl-CoA -> acetyl-CoA + CO2 | peroxisome | 4.1.1.9 | MLYCD | 101148, 10455107, 15003260, 4180063, 4731972, 5578610, 9869665 Closed in the default model.
MAR04459 | ATP + H+ + propanoate -> PPi + propinol adenylate | cytosol | 6.2.1.1, 6.2.1.17 | ACSS3 or ACSS2 or ACSS1 | 10843999, 1924964, 2009071, 2884217, 7341659 Closed in the default model.
MAR04464 | acetoacetate + H+ -> acetone + CO2 | mitochondria | 4.1.1.4 | - | 4076528, 4624981, 963888
MAR04741 | 3-hydroxypropionyl-CoA + H2O -> CoA + H+ + hydracrylate | mitochondria | 3.1.2.4 | HIBCH | 10989434, 8188708, 8824301
MAR04497 | hydracrylate + NAD+ -> 3-oxopropanoate + H+ + NADH | mitochondria | 1.1.1.59 | DHCR24 | 13672942 Closed in the default model.
MAR04282 | 3-oxopropanoate + CoA + NAD+ -> acetyl-CoA + CO2 + NADH | mitochondria | 1.2.1.18, 1.2.1.27 | ALDH6A1 | 10989432, 1527093, 2768248, 4285894
MAR09803 | 2 H+ + malonyl-CoA + NADPH -> H2O + NADP+ + 3-oxopropionyl-CoA | mitochondria | - | - | - Closed in the default model.
MAR09804 | 3-hydroxypropionyl-CoA + NADP+ -> H+ + NADPH + 3-oxopropionyl-CoA | mitochondria | 1.1.1.- | HSD17B14 or HSD3B7 or DHRS2 or HTATIP2 or RDH10 or MDH1B or RDH12 or CBR4 or CTBP1 or RDH13 or BDH2 or HSD11B1L or SDR9C7 or SDR16C5 or HSD11B2 or SDR42E2 or SDR42E1 or WWOX or AKR1C1 or ADH5 or AKR1B10 or HSD17B11 or AKR1C4 or HSD17B8 or AKR1B15 or RDH14 | - Closed in the default model.
Acetate Coenzyme A Ligase (ADP-Forming) | ATP + CoA + propanoate -> ADP + Pi + propanoyl-CoA | cytosol | 6.2.1.13 | ACSS2 | 10843999 Closed in the default model.
Formation of 2-Methyl-3-Hydroxy-Valerate | H+ + NADH + 2-Methyl-3-Oxo-Valerate <-> NAD+ + 2-Methyl-3-Hydroxy-Valerate | cytosol | - | - | -

Subsystem: Propanoate metabolism